Starch and sucrose metabolism in Rickettsia conorii str. Malish 7
Subsystem of 272944.4 (emmamglass/PATHGENN), a genome-scale metabolic model of Rickettsia conorii str. Malish 7. It holds 4 reactions and 2 genes.
The model file names no subsystems; reactions are grouped by the subsystem or pathway that their identifiers have in BiGG, VMH, KEGG or MetaCyc, so a group may be only a fragment of its pathway.
The model names genes by KEGG entries, such as rco:RC1086. These are probably homologs, not this organism's own genes.

- D-Glucoside + H2O ⇌ D-Glucose + ROH in the cytosol. D-Glucoside glucohydrolase (EC 3.2.1.21), encoded by rco:RC1086.
- CELB + H2O ⇌ 2 beta-D-Glucose in the cytosol. Cellobiose Glucohydrolase (EC 3.2.1.21), encoded by rco:RC1086.
- H2O → beta-D-Glucose in the cytosol. 1,4-alpha-D-glucan glucohydrolase (EC 3.2.1.21, 3.2.1.3), encoded by rco:RC1086.
- UDPglucuronate ⇌ UDPgalacturonate in the cytosol. UDP glucuronic epimerase (EC 5.1.3.6), encoded by deo:CAY53_10930.

Genes: rco:RC1086, deo:CAY53_10930